NAD metabolism in Streptococcus mutans A19
Subsystem of AGORA2 Streptococcus mutans A19, a genome-scale metabolic model of Streptococcus mutans A19, version 2.01. It holds 14 reactions and 15 genes.

1. NAD Kinase, EC 2.7.1.23
   ATP + Nicotinamide adenine dinucleotide => ADP + proton + Nicotinamide adenine dinucleotide phosphate  (cytosol)
   Genes: SMU58_RS07900
   Rhea 18632; KEGG R00104; MetaNetX MNXR101882

2. NAD kinase (dTTP), EC 2.7.1.23
   dTTP + Nicotinamide adenine dinucleotide => dTDP + proton + Nicotinamide adenine dinucleotide phosphate  (cytosol)
   Genes: SMU58_RS07900
   MetaNetX MNXR94325

3. nicotinamide-nucleotide adenylyltransferase, EC 2.7.7.1, 2.7.7.18
   ATP + proton + NMN => Nicotinamide adenine dinucleotide + Diphosphate  (cytosol)
   Genes: SMU58_RS06735
   Rhea 21363; KEGG R00137; MetaNetX MNXR95841

4. NMN phosphatase, EC 3.1.3.2
   ADP + proton + NMN => ATP + N-Ribosylnicotinamide  (cytosol)
   Genes: SMU58_RS08340
   MetaNetX MNXR4644

5. Purine-Nucleoside Phosphorylase, EC 2.4.2.-, 2.4.2.1
   hydrogenphosphate + N-Ribosylnicotinamide <=> proton + Nicotinamide + alpha-D-Ribose 1-phosphate  (cytosol)
   Genes: (SMU58_RS09375 or SMU58_RS09385) or SMU58_RS09375 or (WP_019314050.1 or WP_002270657.1 or I6L88_RS08640 [WP_002279886.1])
   KEGG R02294; MetaNetX MNXR103048

6. nicotinamidase, EC 3.5.1.19
   Water + Nicotinamide => Nicotinate + Ammonium  (cytosol)
   Genes: SMU58_RS07060
   MetaNetX MNXR83458

7. NAPRTase, EC 2.4.2.11
   proton + Nicotinate + 5-Phospho-alpha-D-ribose 1-diphosphate => Nicotinate D-ribonucleotide + Diphosphate  (cytosol)
   Genes: SMU58_RS01955 or WP_002280832.1
   MetaNetX MNXR101910

8. Nicotinate-Nucleotide Adenylyltransferase, EC 2.7.7.1, 2.7.7.18
   ATP + proton + Nicotinate D-ribonucleotide => Deamino-NAD+ + Diphosphate  (cytosol)
   Genes: SMU58_RS06735 or SMU58_RS06735
   Rhea 22863; KEGG R03005; MetaNetX MNXR101978

9. NAD synthase (nh3), EC 6.3.1.5, 6.3.5.1
   ATP + Deamino-NAD+ + Ammonium => AMP + proton + Nicotinamide adenine dinucleotide + Diphosphate  (cytosol)
   Genes: SMU58_RS01960 or WP_002282896.1
   Rhea 21191; KEGG R00189; MetaNetX MNXR101897

10. NAD Synthase (Glutamine-Hydrolysing), EC 6.3.5.1
   ATP + Deamino-NAD+ + L-glutamine + Water => AMP + L-glutamate + proton + Nicotinamide adenine dinucleotide + Diphosphate  (cytosol)
   Genes: WP_002282896.1
   Rhea 24387; KEGG R00257; MetaNetX MNXR97678

11. Nicotinate-nucleotide dimethylbenzimidazole phosphoribosyltransferase, EC 2.4.2.21
   5,6-Dimethylbenzimidazole + Nicotinate D-ribonucleotide => N1-(5-Phospho-alpha-D-ribosyl)-5,6-dimethylbenzimidazole + proton + Nicotinate  (cytosol)
   MetaNetX MNXR3837

12. nucleotide phosphatase, EC 2.4.2.1
   proton + Nicotinate + alpha-D-Ribose 1-phosphate <=> Nicotinate D-ribonucleoside + hydrogenphosphate  (cytosol)
   Genes: (SMU58_RS09375 or SMU58_RS09385) or (I6L88_RS08640 [WP_002279886.1] or WP_002270657.1 or WP_019314050.1)
   MetaNetX MNXR3856

13. Nicotinate D-Ribonucleotide Phosphohydrolase, EC 3.1.3.-, 3.1.3.5
   Water + Nicotinate D-ribonucleotide => Nicotinate D-ribonucleoside + hydrogenphosphate  (cytosol)
   Genes: SMU58_RS09455
   Rhea 30938; KEGG R03346; MetaNetX MNXR102027

14. NADH peroxidase
   Hydrogen peroxide + proton + Nicotinamide adenine dinucleotide - reduced => 2 Water + Nicotinamide adenine dinucleotide  (cytosol)
   Genes: SMU58_RS08215 or SMU58_RS08215

Genes: SMU58_RS07900, SMU58_RS01960, WP_002282896.1, SMU58_RS01955, WP_002280832.1, SMU58_RS06735, SMU58_RS08340, SMU58_RS07060, SMU58_RS09375, SMU58_RS09385, I6L88_RS08640, WP_002270657.1, WP_019314050.1, SMU58_RS08215, SMU58_RS09455